One subsystem of Bacillus_subtilis_subsp._subtilis_str._168_SEED_model (yw595/SEED), a genome-scale metabolic model of Bacillus subtilis subsp. subtilis str. 168: 4 reactions and 2 genes.

1. L-Tyrosine:2-oxoglutarate aminotransferase, EC 2.6.1.1, 2.6.1.9
   2-Oxoglutarate + L-Tyrosine ⇌ L-Glutamate + p-hydroxyphenylpyruvate  (cytosol)
   Genes: peg.2266

2. L-Phenylalanine:2-oxoglutarate aminotransferase, EC 2.6.1.1, 2.6.1.9
   2-Oxoglutarate + L-Phenylalanine ⇌ L-Glutamate + Phenylpyruvate  (cytosol)
   Genes: peg.2266

3. L-Aspartate:2-oxoglutarate aminotransferase, EC 2.6.1.57
   Oxaloacetate + Pretyrosine ⇌ L-Aspartate + Prephenate  (cytosol)
   Genes: peg.2266

4. Prephenate:NADP+ oxidoreductase(decarboxylating), EC 1.3.1.13
   NADP + Prephenate → NADPH + CO2 + p-hydroxyphenylpyruvate  (cytosol)
   Genes: peg.2265

Subsystem: Phenylalanine and Tyrosine Branches from Chorismate